Lysine degradation in Lactiplantibacillus plantarum
Subsystem of Lactobacillus plantarum strain Nizo1839 (Tjmoutinho/Lactobacillus), a genome-scale metabolic model of Lactiplantibacillus plantarum. It holds 3 reactions and 2 genes.
The model file names no subsystems; reactions are grouped by the subsystem or pathway that their identifiers have in BiGG, VMH, KEGG or MetaCyc, so a group may be only a fragment of its pathway.

reaction | equation | compartment | EC | gene rule | PMID
L-3-Aminobutyryl-CoA ammonia-lyase | L-3-Aminobutyryl-CoA ⇌ NH3 + H+ + Crotonyl-CoA | cytosol | 4.3.1.14 | 1590_._229_._peg_._2060 | -
6-Amino-2-oxohexanoate cyclation | 2-Oxo-6-aminocaproate → H2O + H+ + delta1-Piperideine-2-carboxylate | cytosol | - | - | -
N2-(D-1-carboxylethyl)-L-lysine:NADP+ oxidoreductase (L-lysine-forming) | H2O + NADP + Lysopine ⇌ NADPH + Pyruvate + L-Lysine + H+ | cytosol | 1.5.1.16 | 1590_._229_._peg_._1684 | -

Genes: 1590_._229_._peg_._2060, 1590_._229_._peg_._1684